Metabolic pathways - Novosphingobium sp. Gsoil 351 (part 2 of 7)
KEGG pathway nog01100
Organism: Novosphingobium sp. Gsoil 351 (Prokaryotes > Bacteria > Alphaproteobacteria > Novosphingobium)
Projected from a reference pathway through KEGG orthologs, so not all of it need apply to this organism.
Only part of this genome's gene assignments is listed here.

[C5 isoprenoid biosynthesis, non-mevalonate pathway (module M00096, complete in this genome)]
1) D-Glyceraldehyde 3-phosphate + Pyruvate <=> 1-Deoxy-D-xylulose 5-phosphate. Pyruvate + D-Glyceraldehyde 3-phosphate <=> 1-Deoxy-D-xylulose 5-phosphate + CO2 (R05636, EC 2.2.1.7). Catalysed by 1-deoxy-D-xylulose-5-phosphate synthase: GKE62_08025.
2) 1-Deoxy-D-xylulose 5-phosphate <=> 2-C-Methyl-D-erythritol 4-phosphate. 2-C-Methyl-D-erythritol 4-phosphate + NADP+ <=> 1-Deoxy-D-xylulose 5-phosphate + NADPH + H+ (R05688, EC 1.1.1.267). Catalysed by 1-deoxy-D-xylulose-5-phosphate reductoisomerase: GKE62_17215.
3) 2-C-Methyl-D-erythritol 4-phosphate <=> 4-(Cytidine 5'-diphospho)-2-C-methyl-D-erythritol. 2-C-Methyl-D-erythritol 4-phosphate + CTP <=> 4-(Cytidine 5'-diphospho)-2-C-methyl-D-erythritol + Diphosphate (R05633, EC 2.7.7.60). Catalysed by 2-C-methyl-D-erythritol 4-phosphate cytidylyltransferase / 2-C-methyl-D-erythritol 2,4-cyclodiphosphate synthase: GKE62_01105.
4) 4-(Cytidine 5'-diphospho)-2-C-methyl-D-erythritol <=> 2-Phospho-4-(cytidine 5'-diphospho)-2-C-methyl-D-erythritol. 4-(Cytidine 5'-diphospho)-2-C-methyl-D-erythritol + ATP <=> 2-Phospho-4-(cytidine 5'-diphospho)-2-C-methyl-D-erythritol + ADP (R05634, EC 2.7.1.148). Catalysed by 4-diphosphocytidyl-2-C-methyl-D-erythritol kinase: GKE62_03690.
5) 2-Phospho-4-(cytidine 5'-diphospho)-2-C-methyl-D-erythritol <=> 2-C-Methyl-D-erythritol 2,4-cyclodiphosphate. 2-Phospho-4-(cytidine 5'-diphospho)-2-C-methyl-D-erythritol <=> 2-C-Methyl-D-erythritol 2,4-cyclodiphosphate + CMP (R05637, EC 4.6.1.12). Catalysed by 2-C-methyl-D-erythritol 4-phosphate cytidylyltransferase / 2-C-methyl-D-erythritol 2,4-cyclodiphosphate synthase: GKE62_01105.
6) 2-C-Methyl-D-erythritol 2,4-cyclodiphosphate <=> 1-Hydroxy-2-methyl-2-butenyl 4-diphosphate. 2-C-Methyl-D-erythritol 2,4-cyclodiphosphate + 2 Reduced ferredoxin <=> 1-Hydroxy-2-methyl-2-butenyl 4-diphosphate + H2O + 2 Oxidized ferredoxin (R08689, EC 1.17.7.1). Catalysed by (E)-4-hydroxy-3-methylbut-2-enyl-diphosphate synthase: ispG (GKE62_13400). Alternatively: 1-Hydroxy-2-methyl-2-butenyl 4-diphosphate + H2O + Oxidized flavodoxin <=> 2-C-Methyl-D-erythritol 2,4-cyclodiphosphate + Reduced flavodoxin (R10859, EC 1.17.7.3). Catalysed by (E)-4-hydroxy-3-methylbut-2-enyl-diphosphate synthase: ispG.
7) 1-Hydroxy-2-methyl-2-butenyl 4-diphosphate <=> Isopentenyl diphosphate. 1-Hydroxy-2-methyl-2-butenyl 4-diphosphate + 2 Reduced ferredoxin + 2 H+ <=> Isopentenyl diphosphate + 2 Oxidized ferredoxin + H2O (R05884, EC 1.17.7.4). Catalysed by 4-hydroxy-3-methylbut-2-en-1-yl diphosphate reductase: ispH (GKE62_12995).
8) Isopentenyl diphosphate <=> Dimethylallyl diphosphate (R01123, EC 5.3.3.2). Catalysed by isopentenyl-diphosphate Delta-isomerase: GKE62_08395.

[Deoxyribonucleotide biosynthesis, ADP/GDP/CDP/UDP => dATP/dGTP/dCTP/dUTP (module M00053, complete in this genome)]
1) ADP <=> dADP. dADP + Thioredoxin disulfide + H2O <=> Thioredoxin + ADP (R02017, EC 1.17.4.1). Catalysed by ribonucleoside-diphosphate reductase alpha chain: GKE62_09540; ribonucleoside-diphosphate reductase beta chain: GKE62_09560.
2) dADP <=> dATP. ATP + dADP <=> ADP + dATP (R01137, EC 2.7.4.6). Catalysed by nucleoside-diphosphate kinase: GKE62_03175.
3) New starting compound: GDP <=> dGDP. dGDP + Thioredoxin disulfide + H2O <=> GDP + Thioredoxin (R02019, EC 1.17.4.1). Catalysed by ribonucleoside-diphosphate reductase alpha chain: GKE62_09540; ribonucleoside-diphosphate reductase beta chain: GKE62_09560.
4) dGDP <=> dGTP. ATP + dGDP <=> ADP + dGTP (R01857, EC 2.7.4.6). Catalysed by nucleoside-diphosphate kinase: GKE62_03175.
5) New starting compound: CDP <=> dCDP. dCDP + Thioredoxin disulfide + H2O <=> Thioredoxin + CDP (R02024, EC 1.17.4.1). Catalysed by ribonucleoside-diphosphate reductase alpha chain: GKE62_09540; ribonucleoside-diphosphate reductase beta chain: GKE62_09560.
6) dCDP <=> dCTP. ATP + dCDP <=> ADP + dCTP (R02326, EC 2.7.4.6). Catalysed by nucleoside-diphosphate kinase: GKE62_03175.
7) New starting compound: UDP <=> dUDP. dUDP + Thioredoxin disulfide + H2O <=> Thioredoxin + UDP (R02018, EC 1.17.4.1). Catalysed by ribonucleoside-diphosphate reductase alpha chain: GKE62_09540; ribonucleoside-diphosphate reductase beta chain: GKE62_09560.
8) dUDP <=> dUTP. ATP + dUDP <=> ADP + dUTP (R02331, EC 2.7.4.6). Catalysed by nucleoside-diphosphate kinase: GKE62_03175.

[UDP-MurNAc biosynthesis, Fru-6P => UDP-MurNAc (module M00995, complete in this genome)]
1) D-Fructose 6-phosphate <=> D-Glucosamine 6-phosphate. L-Glutamine + D-Fructose 6-phosphate <=> L-Glutamate + D-Glucosamine 6-phosphate (R00768, EC 2.6.1.16). Catalysed by glutamine---fructose-6-phosphate transaminase (isomerizing): glmS (GKE62_03110).
2) D-Glucosamine 6-phosphate <=> alpha-D-Glucosamine 1-phosphate. alpha-D-Glucosamine 1-phosphate <=> D-Glucosamine 6-phosphate (R02060, EC 5.4.2.10). Catalysed by phosphoglucosamine mutase: GKE62_09590.
3) alpha-D-Glucosamine 1-phosphate <=> N-Acetyl-alpha-D-glucosamine 1-phosphate. Acetyl-CoA + alpha-D-Glucosamine 1-phosphate <=> CoA + N-Acetyl-alpha-D-glucosamine 1-phosphate (R05332, EC 2.3.1.157). Catalysed by bifunctional UDP-N-acetylglucosamine pyrophosphorylase / glucosamine-1-phosphate N-acetyltransferase: glmU (GKE62_03130).
4) N-Acetyl-alpha-D-glucosamine 1-phosphate <=> UDP-N-acetyl-alpha-D-glucosamine. UTP + N-Acetyl-alpha-D-glucosamine 1-phosphate <=> Diphosphate + UDP-N-acetyl-alpha-D-glucosamine (R00416, EC 2.7.7.23). Catalysed by bifunctional UDP-N-acetylglucosamine pyrophosphorylase / glucosamine-1-phosphate N-acetyltransferase: glmU.
5) UDP-N-acetyl-alpha-D-glucosamine <=> UDP-N-acetyl-3-(1-carboxyvinyl)-D-glucosamine. Phosphoenolpyruvate + UDP-N-acetyl-alpha-D-glucosamine <=> UDP-N-acetyl-3-(1-carboxyvinyl)-D-glucosamine + Orthophosphate (R00660, EC 2.5.1.7). Catalysed by UDP-N-acetylglucosamine 1-carboxyvinyltransferase: murA (GKE62_11410).
6) UDP-N-acetyl-3-(1-carboxyvinyl)-D-glucosamine <=> UDP-N-acetylmuramate. UDP-N-acetylmuramate + NAD+ <=> UDP-N-acetyl-3-(1-carboxyvinyl)-D-glucosamine + NADH + H+ (R03191, EC 1.3.1.98). Catalysed by UDP-N-acetylmuramate dehydrogenase: murB (GKE62_14475). Alternatively: UDP-N-acetylmuramate + NADP+ <=> UDP-N-acetyl-3-(1-carboxyvinyl)-D-glucosamine + NADPH + H+ (R03192, EC 1.3.1.98). Catalysed by UDP-N-acetylmuramate dehydrogenase: murB.

[Glyoxylate cycle (module M00012, complete in this genome)]
1) Acetyl-CoA + Oxaloacetate <=> Citrate. Reaction R00351 (GKE62_04530), as in step 1 of module M00009.
2) Citrate <=> cis-Aconitate. Reaction R01325 (acnA), as in step 2 of module M00009.
3) cis-Aconitate <=> Isocitrate. Reaction R01900 (acnA), as in step 2 of module M00009.
4) Isocitrate <=> Glyoxylate. Isocitrate <=> Succinate + Glyoxylate (R00479, EC 4.1.3.1). Catalysed by isocitrate/methylisocitrate lyase: GKE62_01460.
5) Acetyl-CoA + Glyoxylate <=> (S)-Malate. (S)-Malate + CoA <=> Acetyl-CoA + H2O + Glyoxylate (R00472, EC 2.3.3.9). Catalysed by malate synthase: GKE62_03220.
6) (S)-Malate <=> Oxaloacetate. Reaction R00342 (mdh), as in step 10 of module M00009.

[Glycolysis, core module involving three-carbon compounds (module M00002, complete in this genome)]
1) Glycerone phosphate <=> D-Glyceraldehyde 3-phosphate. D-Glyceraldehyde 3-phosphate <=> Glycerone phosphate (R01015, EC 5.3.1.1). Catalysed by triosephosphate isomerase (TIM): GKE62_04035.
2) D-Glyceraldehyde 3-phosphate <=> 3-Phospho-D-glyceroyl phosphate. D-Glyceraldehyde 3-phosphate + Orthophosphate + NAD+ <=> 3-Phospho-D-glyceroyl phosphate + NADH + H+ (R01061, EC 1.2.1.12). Catalysed by glyceraldehyde 3-phosphate dehydrogenase (phosphorylating): gap (GKE62_01525).
3) 3-Phospho-D-glyceroyl phosphate <=> 3-Phospho-D-glycerate. ATP + 3-Phospho-D-glycerate <=> ADP + 3-Phospho-D-glyceroyl phosphate (R01512, EC 2.7.2.3). Catalysed by phosphoglycerate kinase: pgk (GKE62_01520).
4) 3-Phospho-D-glycerate <=> 2-Phospho-D-glycerate. 2-Phospho-D-glycerate <=> 3-Phospho-D-glycerate (R01518, EC 5.4.2.11). Catalysed by 2,3-bisphosphoglycerate-dependent phosphoglycerate mutase: gpmA (GKE62_09940).
5) 2-Phospho-D-glycerate <=> Phosphoenolpyruvate. 2-Phospho-D-glycerate <=> Phosphoenolpyruvate + H2O (R00658, EC 4.2.1.11). Catalysed by enolase 1/2/3: GKE62_04335.
6) Phosphoenolpyruvate <=> Pyruvate. ATP + Pyruvate <=> ADP + Phosphoenolpyruvate (R00200, EC 2.7.1.40). Catalysed by pyruvate kinase: pyk (GKE62_11840).

[Lycopene biosynthesis, geranylgeranyl-PP => lycopene (module M00097, complete in this genome)]
1) Geranylgeranyl diphosphate <=> Prephytoene diphosphate. 2 Geranylgeranyl diphosphate <=> Diphosphate + Prephytoene diphosphate (R02065, EC 2.5.1.32). Catalysed by 15-cis-phytoene synthase: GKE62_02580, GKE62_03905.
2) Prephytoene diphosphate <=> 15-cis-Phytoene. Prephytoene diphosphate <=> Diphosphate + 15-cis-Phytoene (R04218, EC 2.5.1.32). Catalysed by 15-cis-phytoene synthase: GKE62_02580, GKE62_03905.
3) 15-cis-Phytoene <=> 15,9'-dicis-Phytofluene. Reaction R09653.
4) 15,9'-dicis-Phytofluene <=> 9,15,9'-tricis-zeta-Carotene. Reaction R09654.
5) 9,15,9'-tricis-zeta-Carotene <=> 9,9'-dicis-zeta-Carotene. Reaction R09655.
6) 9,9'-dicis-zeta-Carotene <=> 7,9,9'-tricis-Neurosporene. Reaction R09656.
7) 7,9,9'-tricis-Neurosporene <=> 7,9,7',9'-tetracis-Lycopene. Reaction R09658.
8) 7,9,7',9'-tetracis-Lycopene <=> Lycopene. Reaction R07512.
9) From the product of step 2: 15-cis-Phytoene <=> all-trans-Phytofluene. 15-cis-Phytoene + Acceptor <=> all-trans-Phytofluene + Reduced acceptor (R09692, EC 1.3.99.28, 1.3.99.29, 1.3.99.31). Catalysed by phytoene desaturase: crtI (GKE62_02570).
10) all-trans-Phytofluene <=> all-trans-zeta-Carotene. all-trans-Phytofluene + Acceptor <=> all-trans-zeta-Carotene + Reduced acceptor (R04787, EC 1.3.99.28, 1.3.99.29, 1.3.99.31). Catalysed by phytoene desaturase: crtI.
11) all-trans-zeta-Carotene <=> all-trans-Neurosporene. all-trans-zeta-Carotene + Reduced acceptor + Oxygen <=> all-trans-Neurosporene + 2 H2O + Acceptor (R04798, EC 1.3.99.26, 1.3.99.28, 1.3.99.31). Catalysed by phytoene desaturase: crtI.
12) all-trans-Neurosporene <=> Lycopene. all-trans-Neurosporene + Reduced acceptor + Oxygen <=> Lycopene + Acceptor + 2 H2O (R04800, EC 1.3.99.26, 1.3.99.31). Catalysed by phytoene desaturase: crtI.

[Pyrimidine deoxyribonucleotide biosynthesis, UDP => dTTP (module M00938, complete in this genome)]
1) UDP <=> dUDP. Reaction R02018 (GKE62_09540, GKE62_09560), as in step 7 of module M00053.
2) dUDP <=> dUTP. Reaction R02331 (GKE62_03175), as in step 8 of module M00053.
3) dUTP <=> dUMP. dUTP + H2O <=> dUMP + Diphosphate (R02100, EC 3.6.1.23). Catalysed by dUTP diphosphatase: GKE62_10085.
4) dUMP <=> dTMP. dUMP + 5,10-Methylenetetrahydrofolate <=> Dihydrofolate + dTMP (R02101, EC 2.1.1.45). Catalysed by thymidylate synthase: thyA (GKE62_01590).
5) dTMP <=> dTDP. ATP + dTMP <=> ADP + dTDP (R02094, EC 2.7.4.9). Catalysed by dTMP kinase: tmk (GKE62_01035).
6) dTDP <=> dTTP. ATP + dTDP <=> ADP + dTTP (R02093, EC 2.7.4.6). Catalysed by nucleoside-diphosphate kinase: GKE62_03175.

[Spirilloxanthin biosynthesis, bacteria, lycopene => spirilloxanthin (module M01039, complete in this genome)]
1) Lycopene <=> 1-Hydroxy-1,2-dihydrolycopene. Lycopene + H2O <=> 1-Hydroxy-1,2-dihydrolycopene (R07519, EC 4.2.1.131). Catalysed by carotenoid 1,2-hydratase: GKE62_08415.
2) 1-Hydroxy-1,2-dihydrolycopene <=> 3,4-Dehydrorhodopin. 1-Hydroxy-1,2-dihydrolycopene + Acceptor <=> 3,4-Dehydrorhodopin + Reduced acceptor (R07520, EC 1.3.99.27). Catalysed by 1-hydroxycarotenoid 3,4-desaturase: crtI (GKE62_08420).
3) 3,4-Dehydrorhodopin <=> Anhydrorhodovibrin. 3,4-Dehydrorhodopin + S-Adenosyl-L-methionine <=> Anhydrorhodovibrin + S-Adenosyl-L-homocysteine (R07521, EC 2.1.1.210). Catalysed by demethylspheroidene O-methyltransferase: GKE62_08425.
4) Anhydrorhodovibrin <=> Rhodovibrin. Anhydrorhodovibrin + H2O <=> Rhodovibrin (R07522, EC 4.2.1.131). Catalysed by carotenoid 1,2-hydratase: GKE62_08415.
5) Rhodovibrin <=> Hydroxyspirilloxanthin (R07523, EC 1.3.99.27). Catalysed by 1-hydroxycarotenoid 3,4-desaturase: crtI.
6) Hydroxyspirilloxanthin <=> Spirilloxanthin. Hydroxyspirilloxanthin + S-Adenosyl-L-methionine <=> Spirilloxanthin + S-Adenosyl-L-homocysteine (R07524, EC 2.1.1.210). Catalysed by demethylspheroidene O-methyltransferase: GKE62_08425.

[Ornithine biosynthesis, glutamate => ornithine (module M00028, complete in this genome)]
1) L-Glutamate <=> N-Acetyl-L-glutamate. Acetyl-CoA + L-Glutamate <=> CoA + N-Acetyl-L-glutamate (R00259, EC 2.3.1.1). Catalysed by glutamate N-acetyltransferase / amino-acid N-acetyltransferase: argJ (GKE62_16910).
2) N-Acetyl-L-glutamate <=> N-Acetyl-L-glutamate 5-phosphate. ATP + N-Acetyl-L-glutamate <=> ADP + N-Acetyl-L-glutamate 5-phosphate (R02649, EC 2.7.2.8). Catalysed by acetylglutamate kinase: argB (GKE62_09195).
3) N-Acetyl-L-glutamate 5-phosphate <=> N-Acetyl-L-glutamate 5-semialdehyde. N-Acetyl-L-glutamate 5-semialdehyde + Orthophosphate + NADP+ <=> N-Acetyl-L-glutamate 5-phosphate + NADPH + H+ (R03443, EC 1.2.1.38). Catalysed by N-acetyl-gamma-glutamyl-phosphate reductase: argC (GKE62_13125).
4) N-Acetyl-L-glutamate 5-semialdehyde <=> N-Acetylornithine. N-Acetylornithine + 2-Oxoglutarate <=> N-Acetyl-L-glutamate 5-semialdehyde + L-Glutamate (R02283, EC 2.6.1.11). Catalysed by acetylornithine/N-succinyldiaminopimelate aminotransferase: GKE62_07860, GKE62_11525.
5) N-Acetylornithine <=> L-Ornithine. N-Acetylornithine + L-Glutamate <=> L-Ornithine + N-Acetyl-L-glutamate (R02282, EC 2.3.1.35). Catalysed by glutamate N-acetyltransferase / amino-acid N-acetyltransferase: argJ.

[Guanine ribonucleotide biosynthesis, IMP => GDP,GTP (module M00050, complete in this genome)]
1) IMP <=> Xanthosine 5'-phosphate. IMP + NAD+ + H2O <=> Xanthosine 5'-phosphate + NADH + H+ (R01130, EC 1.1.1.205). Catalysed by IMP dehydrogenase: guaB (GKE62_03815).
2) Xanthosine 5'-phosphate <=> GMP. ATP + Xanthosine 5'-phosphate + Ammonia <=> AMP + Diphosphate + GMP (R01230, EC 6.3.5.2). Catalysed by GMP synthase (glutamine-hydrolysing): guaA (GKE62_09470). Alternatively: ATP + Xanthosine 5'-phosphate + L-Glutamine + H2O <=> AMP + Diphosphate + GMP + L-Glutamate (R01231, EC 6.3.5.2). Catalysed by GMP synthase (glutamine-hydrolysing): guaA.
3) GMP <=> GDP. ATP + GMP <=> ADP + GDP (R00332, EC 2.7.4.8). Catalysed by guanylate kinase: GKE62_03555.
4) GDP <=> GTP. ATP + GDP <=> ADP + GTP (R00330, EC 2.7.4.6). Catalysed by nucleoside-diphosphate kinase: GKE62_03175.

[Pyrimidine ribonucleotide biosynthesis, UMP => UDP/UTP,CDP/CTP (module M00052, complete in this genome)]
1) UMP <=> UDP. ATP + UMP <=> ADP + UDP (R00158, EC 2.7.4.22). Catalysed by uridylate kinase: GKE62_17195.
2) UDP <=> UTP. ATP + UDP <=> ADP + UTP (R00156, EC 2.7.4.6). Catalysed by nucleoside-diphosphate kinase: GKE62_03175.
3) UTP <=> CTP. ATP + UTP + Ammonia <=> ADP + Orthophosphate + CTP (R00571, EC 6.3.4.2). Catalysed by CTP synthase: GKE62_04025. Alternatively: ATP + UTP + L-Glutamine + H2O <=> ADP + Orthophosphate + CTP + L-Glutamate (R00573, EC 6.3.4.2). Catalysed by CTP synthase: GKE62_04025.
4) CTP <=> CDP. ATP + CDP <=> ADP + CTP (R00570, EC 2.7.4.6). Catalysed by nucleoside-diphosphate kinase: GKE62_03175.

[Coenzyme A biosynthesis, pantothenate => CoA (module M00120, complete in this genome)]
1) Pantothenate <=> D-4'-Phosphopantothenate. ATP + Pantothenate <=> ADP + D-4'-Phosphopantothenate (R03018, EC 2.7.1.33). Catalysed by type III pantothenate kinase: GKE62_04575.
2) D-4'-Phosphopantothenate <=> (R)-4'-Phosphopantothenoyl-L-cysteine. CTP + D-4'-Phosphopantothenate + L-Cysteine <=> CMP + Diphosphate + (R)-4'-Phosphopantothenoyl-L-cysteine (R04231, EC 6.3.2.5). Catalysed by phosphopantothenoylcysteine decarboxylase / phosphopantothenate---cysteine ligase: GKE62_10090.
3) (R)-4'-Phosphopantothenoyl-L-cysteine <=> Pantetheine 4'-phosphate. (R)-4'-Phosphopantothenoyl-L-cysteine <=> Pantetheine 4'-phosphate + CO2 (R03269, EC 4.1.1.36). Catalysed by phosphopantothenoylcysteine decarboxylase / phosphopantothenate---cysteine ligase: GKE62_10090.
4) Pantetheine 4'-phosphate <=> Dephospho-CoA. ATP + Pantetheine 4'-phosphate <=> Diphosphate + Dephospho-CoA (R03035, EC 2.7.7.3). Catalysed by pantetheine-phosphate adenylyltransferase: coaD (GKE62_03860).
5) Dephospho-CoA <=> CoA. ATP + Dephospho-CoA <=> ADP + CoA (R00130, EC 2.7.1.24). Catalysed by dephospho-CoA kinase: GKE62_10300.

[Molybdenum cofactor biosynthesis, GTP => molybdenum cofactor (module M00880, complete in this genome)]
1) GTP <=> (8S)-3',8-Cyclo-7,8-dihydroguanosine 5'-triphosphate. GTP + S-Adenosyl-L-methionine + Reduced acceptor <=> (8S)-3',8-Cyclo-7,8-dihydroguanosine 5'-triphosphate + 5'-Deoxyadenosine + L-Methionine + Acceptor (R09394, EC 4.1.99.22). Catalysed by GTP 3',8-cyclase: moaA (GKE62_07340).
2) (8S)-3',8-Cyclo-7,8-dihydroguanosine 5'-triphosphate <=> Precursor Z. (8S)-3',8-Cyclo-7,8-dihydroguanosine 5'-triphosphate + H2O <=> Precursor Z + Diphosphate (R11372, EC 4.6.1.17). Catalysed by cyclic pyranopterin monophosphate synthase: moaC (GKE62_04495).
3) Precursor Z <=> Molybdopterin. Precursor Z + 2 Thiocarboxy-[sulfur-carrier protein] <=> Molybdopterin + 2 Sulfur-carrier protein (R09395, EC 2.8.1.12). Catalysed by molybdopterin synthase catalytic subunit: GKE62_07330.
4) Molybdopterin <=> Adenylated molybdopterin. ATP + Molybdopterin <=> Diphosphate + Adenylated molybdopterin (R09726, EC 2.7.7.75). Catalysed by molybdopterin adenylyltransferase: moaB (GKE62_03710).
5) Adenylated molybdopterin <=> Molybdoenzyme molybdenum cofactor. Adenylated molybdopterin + Molybdate <=> Molybdoenzyme molybdenum cofactor + AMP + H2O (R09735, EC 2.10.1.1). Catalysed by molybdopterin molybdotransferase: GKE62_04500.

[Adenine ribonucleotide biosynthesis, IMP => ADP,ATP (module M00049, complete in this genome)]
1) IMP <=> N6-(1,2-Dicarboxyethyl)-AMP. GTP + IMP + L-Aspartate <=> GDP + Orthophosphate + N6-(1,2-Dicarboxyethyl)-AMP (R01135, EC 6.3.4.4). Catalysed by adenylosuccinate synthase: GKE62_06445.
2) N6-(1,2-Dicarboxyethyl)-AMP <=> AMP. N6-(1,2-Dicarboxyethyl)-AMP <=> Fumarate + AMP (R01083, EC 4.3.2.2). Catalysed by adenylosuccinate lyase: GKE62_02650.
3) AMP <=> ADP. ATP + AMP <=> 2 ADP (R00127, EC 2.7.4.3). Catalysed by adenylate kinase: GKE62_06910.
4) ADP <=> ATP. ATP + NDP <=> ADP + Nucleoside triphosphate (R00331, EC 2.7.4.6). Catalysed by nucleoside-diphosphate kinase: GKE62_03175.

[Entner-Doudoroff pathway, glucose-6P => glyceraldehyde-3P + pyruvate (module M00008, complete in this genome)]
1) beta-D-Glucose 6-phosphate <=> D-Glucono-1,5-lactone 6-phosphate. beta-D-Glucose 6-phosphate + NADP+ <=> D-Glucono-1,5-lactone 6-phosphate + NADPH + H+ (R02736, EC 1.1.1.363, 1.1.1.49). Catalysed by glucose-6-phosphate 1-dehydrogenase: zwf (GKE62_00400).
2) D-Glucono-1,5-lactone 6-phosphate <=> 6-Phospho-D-gluconate. D-Glucono-1,5-lactone 6-phosphate + H2O <=> 6-Phospho-D-gluconate (R02035, EC 3.1.1.31). Catalysed by 6-phosphogluconolactonase: GKE62_16635.
3) 6-Phospho-D-gluconate <=> 2-Dehydro-3-deoxy-6-phospho-D-gluconate. 6-Phospho-D-gluconate <=> 2-Dehydro-3-deoxy-6-phospho-D-gluconate + H2O (R02036, EC 4.2.1.12). Catalysed by phosphogluconate dehydratase: GKE62_16640.
4) 2-Dehydro-3-deoxy-6-phospho-D-gluconate <=> D-Glyceraldehyde 3-phosphate + Pyruvate (R05605, EC 4.1.2.14). Catalysed by 2-dehydro-3-deoxyphosphogluconate aldolase / (4S)-4-hydroxy-2-oxoglutarate aldolase: eda (GKE62_00405).

[Glycine cleavage system (module M00621, complete in this genome)]
1) Glycine + Lipoylprotein <=> [Protein]-S8-aminomethyldihydrolipoyllysine + CO2 (R03425, EC 1.4.4.2). Catalysed by glycine cleavage system P protein (glycine dehydrogenase) subunit 1: GKE62_02060; glycine cleavage system P protein (glycine dehydrogenase) subunit 2: GKE62_02055.
2) [Protein]-S8-aminomethyldihydrolipoyllysine + Tetrahydrofolate <=> Dihydrolipoylprotein + 5,10-Methylenetetrahydrofolate + Ammonia (R04125, EC 2.1.2.10). Catalysed by glycine cleavage system T protein (aminomethyltransferase): gcvT (GKE62_02075).
3) Dihydrolipoylprotein <=> Lipoylprotein. Dihydrolipoylprotein + NAD+ <=> Lipoylprotein + NADH + H+ (R03815, EC 1.8.1.4). Catalysed by dihydrolipoyl dehydrogenase: lpdA.
4) From the substrate of step 2: Glycine + Tetrahydrofolate <=> Ammonia + 5,10-Methylenetetrahydrofolate. Glycine + Tetrahydrofolate + NAD+ <=> 5,10-Methylenetetrahydrofolate + Ammonia + CO2 + NADH + H+ (R01221, EC 1.4.1.27). Catalysed by glycine cleavage system P protein (glycine dehydrogenase) subunit 1: GKE62_02060; glycine cleavage system P protein (glycine dehydrogenase) subunit 2: GKE62_02055; dihydrolipoyl dehydrogenase: lpdA; glycine cleavage system T protein (aminomethyltransferase): gcvT; glycine cleavage system H protein: gcvH (GKE62_02070).

[Leucine biosynthesis, 2-oxoisovalerate => 2-oxoisocaproate (module M00432, complete in this genome)]
1) 3-Methyl-2-oxobutanoic acid + Acetyl-CoA <=> alpha-Isopropylmalate. alpha-Isopropylmalate + CoA <=> Acetyl-CoA + 3-Methyl-2-oxobutanoic acid + H2O (R01213, EC 2.3.3.13). Catalysed by 2-isopropylmalate synthase: leuA (GKE62_01205).
2) alpha-Isopropylmalate => (2R,3S)-3-Isopropylmalate. alpha-Isopropylmalate <=> 2-Isopropylmaleate + H2O (R03968, EC 4.2.1.33). Catalysed by 3-isopropylmalate/(R)-2-methylmalate dehydratase large subunit: GKE62_07530, leuC (GKE62_13470), leuC (GKE62_16320); 3-isopropylmalate/(R)-2-methylmalate dehydratase small subunit: leuD (GKE62_07525), leuD (GKE62_13455), leuD (GKE62_16315). Then: (2R,3S)-3-Isopropylmalate <=> 2-Isopropylmaleate + H2O (R04001, EC 4.2.1.33). Catalysed by 3-isopropylmalate/(R)-2-methylmalate dehydratase large subunit: GKE62_07530, leuC; 3-isopropylmalate/(R)-2-methylmalate dehydratase small subunit: leuD.
3) (2R,3S)-3-Isopropylmalate <=> 4-Methyl-2-oxopentanoate. (2R,3S)-3-Isopropylmalate + NAD+ <=> (2S)-2-Isopropyl-3-oxosuccinate + NADH + H+ (R04426, EC 1.1.1.85). Catalysed by 3-isopropylmalate dehydrogenase: leuB (GKE62_16580). Then: 4-Methyl-2-oxopentanoate + CO2 <=> (2S)-2-Isopropyl-3-oxosuccinate (R01652). Non-enzymatic.

[Fatty acid biosynthesis, initiation (module M00082, complete in this genome)]
1) Acetyl-CoA <=> Malonyl-CoA. ATP + Acetyl-CoA + HCO3- <=> ADP + Orthophosphate + Malonyl-CoA (R00742, EC 6.4.1.2). Catalysed by acetyl-CoA carboxylase, biotin carboxylase subunit: accC (GKE62_17005); acetyl-CoA carboxylase carboxyl transferase subunit alpha: GKE62_03295; acetyl-CoA carboxylase carboxyl transferase subunit beta: GKE62_02695; acetyl-CoA carboxylase biotin carboxyl carrier protein: GKE62_17010.
2) Malonyl-CoA <=> Malonyl-[acyl-carrier protein]. Malonyl-CoA + Acyl-carrier protein <=> CoA + Malonyl-[acyl-carrier protein] (R01626, EC 2.3.1.39). Catalysed by [acyl-carrier-protein] S-malonyltransferase: GKE62_02375, fabD (GKE62_17485).
3) From the substrate of step 1: Acetyl-CoA <=> Acetyl-[acyl-carrier protein]. Reaction R01624.
4) Acetyl-[acyl-carrier protein] + Malonyl-[acyl-carrier protein] <=> Acetoacetyl-[acp]. Reaction R04355 (fabF), as in step 1 of module M00083.
* Alternative to steps 3-4: Acetyl-CoA + Malonyl-[acyl-carrier protein] <=> Acetoacetyl-[acp]. Acetyl-CoA + Malonyl-[acyl-carrier protein] <=> Acetoacetyl-[acp] + CoA + CO2 (R10707, EC 2.3.1.180). Catalysed by 3-oxoacyl-[acyl-carrier-protein] synthase III: fabH (GKE62_16990).

[Lipoic acid biosynthesis, plants and bacteria, octanoyl-ACP => dihydrolipoyl-E2/H (module M00881, complete in this genome)]
1) Octanoyl-[acp] <=> [Lipoyl-carrier protein E2]-N6-octanoyl-L-lysine. Octanoyl-[acp] + Lipoyl-carrier protein E2 <=> [Lipoyl-carrier protein E2]-N6-octanoyl-L-lysine + Acyl-carrier protein (R12427, EC 2.3.1.181). Catalysed by lipoyl(octanoyl) transferase: lipB (GKE62_16725).
2) [Lipoyl-carrier protein E2]-N6-octanoyl-L-lysine <=> Enzyme N6-(dihydrolipoyl)lysine. [Lipoyl-carrier protein E2]-N6-octanoyl-L-lysine + [Fe-S] cluster scaffold protein carrying a [4Fe-4S]2+ cluster + 2 S-Adenosyl-L-methionine + 2 Reduced [2Fe-2S] ferredoxin + 8 H+ <=> Enzyme N6-(dihydrolipoyl)lysine + [Fe-S] cluster scaffold protein + 2 Hydrogen sulfide + 4 Fe2+ + 2 L-Methionine + 2 5'-Deoxyadenosine + 2 Oxidized [2Fe-2S] ferredoxin (R12423, EC 2.8.1.8). Catalysed by lipoyl synthase: lipA (GKE62_01125).
3) From the substrate of step 1: Octanoyl-[acp] <=> [Glycine cleavage system H]-N6-octanoyl-L-lysine. Octanoyl-[acp] + Glycine cleavage system H <=> [Glycine cleavage system H]-N6-octanoyl-L-lysine + Acyl-carrier protein (R12428, EC 2.3.1.181). Catalysed by lipoyl(octanoyl) transferase: lipB.
4) [Glycine cleavage system H]-N6-octanoyl-L-lysine <=> Dihydrolipoylprotein. [Glycine cleavage system H]-N6-octanoyl-L-lysine + [Fe-S] cluster scaffold protein carrying a [4Fe-4S]2+ cluster + 2 S-Adenosyl-L-methionine + 2 Reduced [2Fe-2S] ferredoxin + 8 H+ <=> Dihydrolipoylprotein + [Fe-S] cluster scaffold protein + 2 Hydrogen sulfide + 4 Fe2+ + 2 L-Methionine + 2 5'-Deoxyadenosine + 2 Oxidized [2Fe-2S] ferredoxin (R12424, EC 2.8.1.8). Catalysed by lipoyl synthase: lipA.

[Zeaxanthin biosynthesis, lycopene => beta-carotene => zeaxanthin (module M01045, complete in this genome)]
1) Lycopene <=> gamma-Carotene (R05341, EC 5.5.1.19). Catalysed by lycopene beta-cyclase: crtY (GKE62_02565).
2) gamma-Carotene <=> beta-Carotene (R03824, EC 5.5.1.19). Catalysed by lycopene beta-cyclase: crtY.
3) beta-Carotene => beta-Cryptoxanthin. beta-Carotene + 2 Reduced ferredoxin + H+ + Oxygen <=> beta-Cryptoxanthin + 2 Oxidized ferredoxin + H2O (R07558, EC 1.14.15.24). Catalysed by beta-carotene 3-hydroxylase: GKE62_13480.
4) beta-Cryptoxanthin => Zeaxanthin. beta-Cryptoxanthin + 2 Reduced ferredoxin + H+ + Oxygen <=> Zeaxanthin + 2 Oxidized ferredoxin + H2O (R07559, EC 1.14.15.24). Catalysed by beta-carotene 3-hydroxylase: GKE62_13480.

[Serine biosynthesis, glycerate-3P => serine (module M00020, complete in this genome)]
1) 3-Phospho-D-glycerate <=> 3-Phosphonooxypyruvate. 3-Phospho-D-glycerate + NAD+ <=> 3-Phosphonooxypyruvate + NADH + H+ (R01513, EC 1.1.1.95). Catalysed by D-3-phosphoglycerate dehydrogenase / 2-oxoglutarate reductase: GKE62_00105.
2) 3-Phosphonooxypyruvate <=> O-Phospho-L-serine. O-Phospho-L-serine + 2-Oxoglutarate <=> 3-Phosphonooxypyruvate + L-Glutamate (R04173, EC 2.6.1.52). Catalysed by phosphoserine aminotransferase: GKE62_00100.
3) O-Phospho-L-serine <=> L-Serine. O-Phospho-L-serine + H2O <=> L-Serine + Orthophosphate (R00582, EC 3.1.3.3). Catalysed by phosphoserine phosphatase: serB (GKE62_01165).

[Phenylalanine biosynthesis, chorismate => phenylpyruvate => phenylalanine (module M00024, complete in this genome)]
1) Chorismate <=> Prephenate (R01715, EC 5.4.99.5). Catalysed by chorismate mutase: GKE62_17105.
2) Prephenate <=> Phenylpyruvate. Prephenate <=> Phenylpyruvate + H2O + CO2 (R01373, EC 4.2.1.51). Catalysed by prephenate dehydratase: GKE62_09635.
3) Phenylpyruvate <=> L-Phenylalanine. L-Phenylalanine + 2-Oxoglutarate <=> Phenylpyruvate + L-Glutamate (R00694, EC 2.6.1.1, 2.6.1.57, 2.6.1.9). Catalysed by aspartate aminotransferase: GKE62_07945, GKE62_08315; histidinol-phosphate aminotransferase: GKE62_11330; aromatic-amino-acid transaminase: GKE62_17940.

[Proline biosynthesis, glutamate => proline (module M00015, complete in this genome)]
1) L-Glutamate <=> L-Glutamyl 5-phosphate. ATP + L-Glutamate <=> ADP + L-Glutamyl 5-phosphate (R00239, EC 2.7.2.11). Catalysed by glutamate 5-kinase: GKE62_02455.
2) L-Glutamyl 5-phosphate <=> L-Glutamate 5-semialdehyde. L-Glutamate 5-semialdehyde + Orthophosphate + NADP+ <=> L-Glutamyl 5-phosphate + NADPH + H+ (R03313, EC 1.2.1.41). Catalysed by glutamate-5-semialdehyde dehydrogenase: GKE62_10555.
3) L-Glutamate 5-semialdehyde <=> (S)-1-Pyrroline-5-carboxylate. L-Glutamate 5-semialdehyde <=> (S)-1-Pyrroline-5-carboxylate + H2O (R03314). Non-enzymatic.
4) (S)-1-Pyrroline-5-carboxylate <=> L-Proline. L-Proline + NADP+ <=> (S)-1-Pyrroline-5-carboxylate + NADPH + H+ (R01251, EC 1.5.1.2). Catalysed by pyrroline-5-carboxylate reductase: GKE62_14510.

[Pyruvate oxidation, pyruvate => acetyl-CoA (module M00307, complete in this genome)]
1) Pyruvate + Thiamin diphosphate => 2-(alpha-Hydroxyethyl)thiamine diphosphate. Pyruvate + Thiamin diphosphate <=> 2-(alpha-Hydroxyethyl)thiamine diphosphate + CO2 (R00014, EC 1.2.4.1, 2.2.1.6). Catalysed by pyruvate dehydrogenase E1 component subunit alpha: pdhA (GKE62_03935); pyruvate dehydrogenase E1 component: GKE62_15890; acetolactate synthase I/II/III large subunit: ilvB, GKE62_01875; acetolactate synthase I/III small subunit: ilvN.
2) 2-(alpha-Hydroxyethyl)thiamine diphosphate + Enzyme N6-(lipoyl)lysine <=> [Dihydrolipoyllysine-residue acetyltransferase] S-acetyldihydrolipoyllysine + Thiamin diphosphate (R03270, EC 1.2.4.1). Catalysed by pyruvate dehydrogenase E1 component subunit alpha: pdhA; pyruvate dehydrogenase E1 component: GKE62_15890.
3) [Dihydrolipoyllysine-residue acetyltransferase] S-acetyldihydrolipoyllysine => Acetyl-CoA + Enzyme N6-(dihydrolipoyl)lysine. Acetyl-CoA + Enzyme N6-(dihydrolipoyl)lysine <=> CoA + [Dihydrolipoyllysine-residue acetyltransferase] S-acetyldihydrolipoyllysine (R02569, EC 2.3.1.12). Catalysed by pyruvate dehydrogenase E2 component (dihydrolipoyllysine-residue acetyltransferase): GKE62_00945.
* Alternative to steps 1-3: Pyruvate <=> Acetyl-CoA. Pyruvate + CoA + NAD+ <=> Acetyl-CoA + CO2 + NADH + H+ (R00209, EC 1.2.1.104). Catalysed by pyruvate dehydrogenase E1 component subunit alpha: pdhA; pyruvate dehydrogenase E1 component: GKE62_15890; dihydrolipoyl dehydrogenase: lpdA; pyruvate dehydrogenase E2 component (dihydrolipoyllysine-residue acetyltransferase): GKE62_00945. Alternatively: 2 Reduced ferredoxin + Acetyl-CoA + CO2 + 2 H+ <=> 2 Oxidized ferredoxin + Pyruvate + CoA (R01196, EC 1.2.7.11). Catalysed by 2-oxoglutarate/2-oxoacid ferredoxin oxidoreductase subunit beta: GKE62_03790.
4) Enzyme N6-(dihydrolipoyl)lysine <=> Enzyme N6-(lipoyl)lysine. Reaction R07618 (lpdA), as in step 6 of module M00009.

[Phosphatidylethanolamine (PE) biosynthesis, PA => PS => PE (module M00093, complete in this genome)]
1) Phosphatidate <=> CDP-diacylglycerol. CTP + Phosphatidate <=> Diphosphate + CDP-diacylglycerol (R01799, EC 2.7.7.41). Catalysed by phosphatidate cytidylyltransferase: GKE62_17210.
2) CDP-diacylglycerol <=> Phosphatidylserine. CDP-diacylglycerol + L-Serine <=> CMP + Phosphatidylserine (R01800, EC 2.7.8.8). Catalysed by CDP-diacylglycerol---serine O-phosphatidyltransferase: pssA (GKE62_17175).
3) Phosphatidylserine <=> Phosphatidylethanolamine. Phosphatidylserine <=> Phosphatidylethanolamine + CO2 (R02055, EC 4.1.1.65). Catalysed by phosphatidylserine decarboxylase: GKE62_17170.

[GDP-Man biosynthesis, Fru-6P => GDP-Man (module M01000, complete in this genome)]
1) D-Fructose 6-phosphate <=> D-Mannose 6-phosphate. D-Mannose 6-phosphate <=> D-Fructose 6-phosphate (R00772, EC 5.3.1.8). Catalysed by mannose-6-phosphate isomerase: GKE62_12640.
2) D-Mannose 6-phosphate <=> D-Mannose 1-phosphate (R01818, EC 5.4.2.8). Catalysed by phosphomannomutase: GKE62_10100.
3) D-Mannose 1-phosphate <=> GDP-mannose. GTP + D-Mannose 1-phosphate <=> Diphosphate + GDP-mannose (R00885, EC 2.7.7.13). Catalysed by mannose-1-phosphate guanylyltransferase: GKE62_12645.

[Cysteine biosynthesis, serine => cysteine (module M00021, complete in this genome)]
1) L-Serine <=> O-Acetyl-L-serine. L-Serine + Acetyl-CoA <=> O-Acetyl-L-serine + CoA (R00586, EC 2.3.1.30). Catalysed by serine O-acetyltransferase: GKE62_03150.
2) O-Acetyl-L-serine + Hydrogen sulfide <=> L-Cysteine. O-Acetyl-L-serine + Hydrogen sulfide <=> L-Cysteine + Acetate (R00897, EC 2.5.1.47). Catalysed by cysteine synthase: GKE62_13920, GKE62_14405.

[C10-C20 isoprenoid biosynthesis, bacteria (module M00364, complete in this genome)]
1) Dimethylallyl diphosphate + Isopentenyl diphosphate <=> Geranyl diphosphate. Dimethylallyl diphosphate + Isopentenyl diphosphate <=> Diphosphate + Geranyl diphosphate (R01658, EC 2.5.1.1). Catalysed by farnesyl diphosphate synthase: GKE62_03865.
